SRR9275364.asm1 (Gibbons-Lab/2021_microbiome_course_data): Tyrosine, Tryptophan, and Phenylalanine Metabolism
Organism: an organism or community that the file does not name
20 reactions and 22 genes.
The model file names no subsystems; reactions are grouped by the subsystem or pathway that their identifiers have in BiGG, VMH, KEGG or MetaCyc, so a group may be only a fragment of its pathway.

- D-Erythrose 4-phosphate + H2O + Phosphoenolpyruvate → 2-Dehydro-3-deoxy-D-arabino-heptonate 7-phosphate + Phosphate in the cytosol. 3-deoxy-D-arabino-heptulosonate 7-phosphate synthetase (EC 2.5.1.54), encoded by k141_57_18 or k141_57_19.
- 2-Dehydro-3-deoxy-D-arabino-heptonate 7-phosphate → 3-Dehydroquinate + Phosphate in the cytosol. 3-dehydroquinate synthase (EC 4.2.3.4), encoded by k141_53_92.
- 3-Dehydroquinate → 3-Dehydroshikimate + H2O in the cytosol. 3-dehydroquinate dehydratase, irreversible (EC 4.2.1.10), encoded by k141_53_92 or k141_53_93 or k141_60_41.
- 3-Dehydroshikimate + H+ + Nicotinamide adenine dinucleotide phosphate - reduced ⇌ Nicotinamide adenine dinucleotide phosphate + Shikimate in the cytosol. Shikimate dehydrogenase (EC 1.1.1.25, 1.1.1.282), encoded by k141_37_34 or k141_53_92.
- ATP + Shikimate → ADP + H+ + Shikimate 5-phosphate in the cytosol. Shikimate kinase (EC 2.7.1.71), encoded by k141_53_92.
- Phosphoenolpyruvate + Shikimate 5-phosphate ⇌ 5-O-(1-Carboxyvinyl)-3-phosphoshikimate + Phosphate in the cytosol. 3-phosphoshikimate 1-carboxyvinyltransferase (EC 2.5.1.19), encoded by k141_21_46 or k141_53_71 or k141_53_92.
- 5-O-(1-Carboxyvinyl)-3-phosphoshikimate → Chorismate + Phosphate in the cytosol. Chorismate synthase (EC 4.2.3.5), encoded by k141_53_91.
- Chorismate + L-Glutamine → Anthranilate + L-Glutamate + H+ + Pyruvate in the cytosol. Anthranilate synthase (EC 4.1.3.27), encoded by k141_0_46 or k141_53_178 or (k141_0_46 and k141_53_178) or (k141_21_92 and k141_53_178).
- Anthranilate + 5-Phospho-alpha-D-ribose 1-diphosphate → Diphosphate + N-(5-Phospho-D-ribosyl)anthranilate in the cytosol. Anthranilate phosphoribosyltransferase (EC 2.4.2.18), encoded by k141_0_46 or k141_21_92 or k141_53_178.
- N-(5-Phospho-D-ribosyl)anthranilate → 1-(2-Carboxyphenylamino)-1-deoxy-D-ribulose 5-phosphate in the cytosol. Phosphoribosylanthranilate isomerase (irreversible) (EC 5.3.1.24), encoded by k141_16_79.
- 1-(2-Carboxyphenylamino)-1-deoxy-D-ribulose 5-phosphate + H+ → C'-(3-Indolyl)-glycerol 3-phosphate + CO2 + H2O in the cytosol. Indole-3-glycerol-phosphate synthase (EC 4.1.1.48), encoded by k141_0_46 or k141_53_179.
- C'-(3-Indolyl)-glycerol 3-phosphate + L-Serine → Glyceraldehyde 3-phosphate + H2O + L-Tryptophan in the cytosol. Tryptophan synthase (indoleglycerol phosphate) (EC 4.2.1.20), encoded by k141_53_179 or k141_53_180 or (k141_53_179 and k141_53_180).
- C'-(3-Indolyl)-glycerol 3-phosphate → Glyceraldehyde 3-phosphate + Indole in the cytosol. Tryptophan synthase (indoleglycerol phosphate) (EC 4.1.2.8, 4.2.1.20), encoded by k141_53_179 or k141_53_180 or (k141_53_179 and k141_53_180).
- Indole + L-Serine → H2O + L-Tryptophan in the cytosol. Tryptophan synthase (indole) (EC 4.2.1.122, 4.2.1.20), encoded by k141_53_179 or (k141_53_179 and k141_53_180).
- 2-Oxoglutarate + L-Phenylalanine ⇌ L-Glutamate + Phenylpyruvate in the cytosol. Phenylalanine transaminase (EC 2.6.1.1, 2.6.1.5, 2.6.1.57, 2.6.1.9), encoded by k141_16_75 or k141_35_12 or k141_35_61 or k141_37_27 or k141_51_32.
- 2-Oxoglutarate + L-Tyrosine ⇌ 3-(4-Hydroxyphenyl)pyruvate + L-Glutamate in the cytosol. Tyrosine transaminase (EC 2.6.1.1, 2.6.1.5, 2.6.1.57, 2.6.1.9), encoded by k141_16_75 or k141_35_12 or k141_35_61 or k141_37_27 or k141_51_32.
- 3-(4-Hydroxyphenyl)pyruvate + L-Glutamate → 2-Oxoglutarate + L-Tyrosine in the cytosol. Tyrosine transaminase  irreversible (EC 2.6.1.1, 2.6.1.5, 2.6.1.57, 2.6.1.9), encoded by k141_35_12.
- Chorismate → Prephenate in the cytosol. Chorismate mutase (EC 5.4.99.5), encoded by k141_60_54.
- Nicotinamide adenine dinucleotide + Prephenate → 3-(4-Hydroxyphenyl)pyruvate + CO2 + Nicotinamide adenine dinucleotide - reduced in the cytosol. Prephenate dehydrogenase (EC 1.3.1.12), encoded by k141_21_46 or k141_60_54.
- H+ + Prephenate → CO2 + H2O + Phenylpyruvate in the cytosol. Prephenate dehydratase (EC 4.2.1.51, 4.2.1.91), encoded by k141_21_45.